Transport in Actinomyces turicensis ACS 279 V Col4
Subsystem of EMBL GEMs Actinomyces turicensis ACS 279 V Col4, a genome-scale metabolic model of Actinomyces turicensis ACS 279 V Col4. It holds 50 reactions and 40 genes.
The model file names no subsystems; reactions are grouped by the subsystem or pathway that their identifiers have in BiGG, VMH, KEGG or MetaCyc, so a group may be only a fragment of its pathway.

1. 2 Phosphoglycolate transport inout via proton symport
   H+ [extracellular space] + 2-Phosphoglycolate [extracellular space] ⇌ 2-Phosphoglycolate [cytosol] + H+ [cytosol]

2. L arabinitol transport via passive diffusion
   L Arabinitol [extracellular space] ⇌ L Arabinitol [cytosol]

3. 4 aminobenzoate extracellular to cytosol
   4-Aminobenzoate [extracellular space] ⇌ 4-Aminobenzoate [cytosol]

4. N-Acetyl-D-glucosamine transport via PEP:Pyr PTS
   Phosphoenolpyruvate [cytosol] + N-Acetyl-D-glucosamine [extracellular space] → N-Acetyl-D-glucosamine 6-phosphate [cytosol] + Pyruvate [cytosol]
   Genes: WP_006680506.1 and WP_006680507.1 and WP_006681214.1 and WP_006681216.1

5. Adenosine transport in via proton symport
   Adenosine [extracellular space] + H+ [extracellular space] → Adenosine [cytosol] + H+ [cytosol]
   Genes: WP_006681146.1

6. L asparagine reversible transport via proton symport
   L-Asparagine [extracellular space] + H+ [extracellular space] ⇌ L-Asparagine [cytosol] + H+ [cytosol]

7. Beta Alanine transport in via proton symport
   Beta-Alanine [extracellular space] + H+ [extracellular space] → Beta-Alanine [cytosol] + H+ [cytosol]
   Genes: WP_006680678.1

8. Cytosine transport in via proton symport
   Cytosine [extracellular space] + H+ [extracellular space] → Cytosine [cytosol] + H+ [cytosol]
   Genes: WP_006681146.1

9. Cys Gly transport in via symport
   Cys-Gly [extracellular space] + H+ [extracellular space] → Cys-Gly [cytosol] + H+ [cytosol]

10. D-alanine transport via proton symport
   D-Alanine [extracellular space] + H+ [extracellular space] ⇌ D-Alanine [cytosol] + H+ [cytosol]
   Genes: WP_006680211.1 or WP_006681784.1 or WP_040318345.1

11. D-serine transport via proton symport
   H+ [extracellular space] + D-Serine [extracellular space] ⇌ H+ [cytosol] + D-Serine [cytosol]
   Genes: WP_040318345.1

12. Iron (II) transport via ABC system
   ATP [cytosol] + H2O [cytosol] + Fe2+ [extracellular space] → ADP [cytosol] + Fe2+ [cytosol] + H+ [cytosol] + Phosphate [cytosol]
   Genes: WP_006681641.1 or (WP_006680332.1 and WP_006680333.1)

13. Iron (III) transport via ABC system, EC 3.6.3.30
   ATP [cytosol] + H2O [cytosol] + Fe3+ [extracellular space] → ADP [cytosol] + Fe3+ [cytosol] + H+ [cytosol] + Phosphate [cytosol]
   Genes: WP_006680332.1 and WP_006680333.1

14. Folate transport via proton simport
   H+ [extracellular space] + Folate [extracellular space] ⇌ H+ [cytosol] + Folate [cytosol]

15. Galactitol transport via PEP:Pyr PTS
   Phosphoenolpyruvate [cytosol] + Galactitol [extracellular space] → Galactitol 1-phosphate [cytosol] + Pyruvate [cytosol]

16. D-glucosamine transport via PEP:Pyr PTS
   Phosphoenolpyruvate [cytosol] + D-Glucosamine [extracellular space] → D-Glucosamine 6-phosphate [cytosol] + Pyruvate [cytosol]
   Genes: WP_006680506.1 and WP_006680507.1 and WP_006681214.1

17. D-glucose transport via PEP:Pyr PTS
   Phosphoenolpyruvate [cytosol] + D-Glucose [extracellular space] → D-Glucose 6-phosphate [cytosol] + Pyruvate [cytosol]
   Genes: (WP_006681213.1 and WP_006681214.1) or (WP_006680506.1 and WP_006680507.1 and WP_006681214.1 and WP_006681216.1)

18. D-glucuronate transport via proton symport, reversible
   D-Glucuronate [extracellular space] + H+ [extracellular space] ⇌ D-Glucuronate [cytosol] + H+ [cytosol]

19. L-glutamate transport via ABC system, EC 3.6.3.21
   ATP [cytosol] + H2O [cytosol] + L-Glutamate [extracellular space] → ADP [cytosol] + L-Glutamate [cytosol] + H+ [cytosol] + Phosphate [cytosol]
   Genes: WP_040318460.1 and WP_040318535.1

20. Glycerol 3 phosphate transport in via proton symport
   Glycerol 3-phosphate [extracellular space] + H+ [extracellular space] → Glycerol 3-phosphate [cytosol] + H+ [cytosol]
   Genes: WP_083856931.1

21. Glycerol-3-phosphate : phosphate antiporter
   Phosphate [cytosol] + Glycerol 3-phosphate [extracellular space] → Glycerol 3-phosphate [cytosol] + Phosphate [extracellular space]
   Genes: WP_083856931.1

22. Glycerol transport via uniport (facilitated diffusion)
   Glycerol [extracellular space] → Glycerol [cytosol]
   Genes: WP_006680838.1

23. Inosine transport in via proton symport
   H+ [extracellular space] + Inosine [extracellular space] → H+ [cytosol] + Inosine [cytosol]
   Genes: WP_006681146.1

24. Inositol transport in via proton symport
   H+ [extracellular space] + Myo-Inositol [extracellular space] ⇌ H+ [cytosol] + Myo-Inositol [cytosol]
   Genes: WP_006681621.1

25. Malate HNa lactate antiporter
   L-Lactate [cytosol] + Sodium [cytosol] + 2 H+ [extracellular space] + L-Malate [extracellular space] → 2 H+ [cytosol] + L-Malate [cytosol] + L-Lactate [extracellular space] + Sodium [extracellular space]
   Genes: WP_006680868.1

26. MAN1P transport inout via proton symport
   H+ [extracellular space] + D-Mannose 1-phosphate [extracellular space] ⇌ H+ [cytosol] + D-Mannose 1-phosphate [cytosol]

27. L-methionine transport via ABC system
   ATP [cytosol] + H2O [cytosol] + L-Methionine [extracellular space] → ADP [cytosol] + H+ [cytosol] + L-Methionine [cytosol] + Phosphate [cytosol]
   Genes: WP_006680697.1 and WP_006680698.1 and WP_006680699.1

28. Magnesium transport in/out via permease (no H+)
   Magnesium [extracellular space] → Magnesium [cytosol]
   Genes: WP_040318376.1

29. Manganese transport in via proton symport
   H+ [extracellular space] + Mn2+ [extracellular space] → H+ [cytosol] + Mn2+ [cytosol]
   Genes: WP_006681761.1

30. Methanesulfonate transport via ABC system
   ATP [cytosol] + H2O [cytosol] + Methanesulfonate [extracellular space] → ADP [cytosol] + H+ [cytosol] + Methanesulfonate [cytosol] + Phosphate [cytosol]

31. O-antigen unit (O5) translocase
   H+ [periplasm] + Undecaprenyl diphosphate galactose-rhamnose-mannose-abequose-acetyl [cytosol] → H+ [cytosol] + Undecaprenyl diphosphate galactose-rhamnose-mannose-abequose-acetyl [periplasm]

32. O-antigen unit (O5) translocase
   Undecaprenyl diphosphate galactose-rhamnose-mannose-abequose-acetyl [periplasm] → Undecaprenyl diphosphate galactose-rhamnose-mannose-abequose-acetyl [extracellular space]

33. Phosphate transport via ABC system, EC 3.6.3.27
   ATP [cytosol] + H2O [cytosol] + Phosphate [extracellular space] → ADP [cytosol] + H+ [cytosol] + 2 Phosphate [cytosol]
   Genes: WP_083856927.1

34. Raffinose transport in via proton symport
   H+ [extracellular space] + Raffinose [extracellular space] → H+ [cytosol] + Raffinose [cytosol]

35. D-ribose transport via ABC system, EC 3.6.3.17
   ATP [cytosol] + H2O [cytosol] + D-Ribose [extracellular space] → ADP [cytosol] + H+ [cytosol] + Phosphate [cytosol] + D-Ribose [cytosol]
   Genes: WP_006680225.1 and WP_006680581.1 and WP_006681609.1

36. Riboflavin transport in via proton symport
   H+ [extracellular space] + Riboflavin [extracellular space] → H+ [cytosol] + Riboflavin [cytosol]

37. L serine reversible transport via proton symport
   H+ [extracellular space] + L-Serine [extracellular space] ⇌ H+ [cytosol] + L-Serine [cytosol]
   Genes: WP_040318345.1

38. Spermidine transport via ABC system, EC 3.6.3.31
   ATP [cytosol] + H2O [cytosol] + Spermidine [extracellular space] → ADP [cytosol] + H+ [cytosol] + Phosphate [cytosol] + Spermidine [cytosol]

39. Sucrose transport via PEP:Pyr PTS
   Phosphoenolpyruvate [cytosol] + Sucrose [extracellular space] → Pyruvate [cytosol] + Sucrose 6-phosphate [cytosol]
   Genes: WP_006680509.1

40. Trehalose transport via PEP:Pyr PTS, EC 2.7.1.69
   Phosphoenolpyruvate [cytosol] + Trehalose [extracellular space] → Pyruvate [cytosol] + Alpha,alpha'-Trehalose 6-phosphate [cytosol]
   Genes: WP_006680506.1 and WP_006680507.1 and WP_006680509.1

41. Uracil transport in via proton symport
   H+ [extracellular space] + Uracil [extracellular space] → H+ [cytosol] + Uracil [cytosol]
   Genes: WP_006680689.1

42. Xanthine transport in via proton symport
   H+ [extracellular space] + Xanthine [extracellular space] → H+ [cytosol] + Xanthine [cytosol]
   Genes: WP_006681853.1

43. D-xylose transport via ABC system
   ATP [cytosol] + H2O [cytosol] + D-Xylose [extracellular space] → ADP [cytosol] + H+ [cytosol] + Phosphate [cytosol] + D-Xylose [cytosol]
   Genes: (WP_006680225.1 and WP_006680581.1 and WP_006681609.1) or (WP_006680557.1 and WP_006680558.1 and WP_006680559.1)

44. D-xylose transport in via proton symport
   H+ [extracellular space] + D-Xylose [extracellular space] → H+ [cytosol] + D-Xylose [cytosol]
   Genes: WP_006681621.1

45. Citrate transport in via Co complex
   Citrate [extracellular space] + Co2+ [extracellular space] + H+ [extracellular space] → Citrate [cytosol] + Co2+ [cytosol] + H+ [cytosol]

46. Cobalt (Co+2) transport via diffusion (extracellular to cytoplasm)
   Co2+ [cytosol] ⇌ Co2+ [extracellular space]

47. Copper transport via ABC system, EC 3.6.3.4
   ATP [cytosol] + H2O [cytosol] + Cu2+ [extracellular space] → ADP [cytosol] + Cu2+ [cytosol] + H+ [cytosol] + Phosphate [cytosol]
   Genes: WP_006680530.1

48. Copper export via ATPase, EC 3.6.3.4
   ATP [cytosol] + Cu2+ [cytosol] + H2O [cytosol] → ADP [cytosol] + H+ [cytosol] + Phosphate [cytosol] + Cu2+ [extracellular space]
   Genes: WP_006680529.1 or WP_006680530.1

49. Zinc transport out via antiport
   Zinc [cytosol] + H+ [extracellular space] + Potassium [extracellular space] → H+ [cytosol] + Potassium [cytosol] + Zinc [extracellular space]
   Genes: WP_006680236.1

50. Zinc transport via ABC system, EC 3.6.3.5
   ATP [cytosol] + H2O [cytosol] + Zinc [extracellular space] → ADP [cytosol] + H+ [cytosol] + Phosphate [cytosol] + Zinc [cytosol]
   Genes: WP_006681223.1 and WP_006681740.1 and WP_040318730.1